A KEGG organism pathway
Organism: Bacillus sp. SDLI1 (Prokaryotes > Bacteria > Bacilli > Bacillus)
Projected from a reference pathway through KEGG orthologs, so not all of it need apply to this organism.

Reaction sequence 1
Step 1: Pyruvate => (S)-2-Acetolactate. (S)-2-Acetolactate + CO2 <=> 2 Pyruvate (R00226, EC 2.2.1.6). Catalysed by acetolactate synthase I/II/III large subunit: AUL54_13025, AUL54_17130; acetolactate synthase I/III small subunit: AUL54_17135.
Step 2: (S)-2-Acetolactate <=> 3-Hydroxy-3-methyl-2-oxobutanoic acid (R05071, EC 1.1.1.86). Catalysed by ketol-acid reductoisomerase: AUL54_17140.
Step 3: 3-Hydroxy-3-methyl-2-oxobutanoic acid => (R)-2,3-Dihydroxy-3-methylbutanoate. (R)-2,3-Dihydroxy-3-methylbutanoate + NADP+ <=> 3-Hydroxy-3-methyl-2-oxobutanoic acid + NADPH + H+ (R04440, EC 1.1.1.86). Catalysed by ketol-acid reductoisomerase: AUL54_17140.
  Alternative to steps 2-3: (S)-2-Acetolactate => (R)-2,3-Dihydroxy-3-methylbutanoate. (R)-2,3-Dihydroxy-3-methylbutanoate + NADP+ <=> (S)-2-Acetolactate + NADPH + H+ (R04439, EC 1.1.1.86). Catalysed by ketol-acid reductoisomerase: AUL54_17140.
Step 4: (R)-2,3-Dihydroxy-3-methylbutanoate => 3-Methyl-2-oxobutanoic acid. (R)-2,3-Dihydroxy-3-methylbutanoate <=> 3-Methyl-2-oxobutanoic acid + H2O (R04441, EC 4.2.1.9). Catalysed by dihydroxy-acid dehydratase: AUL54_00380.
Step 5: 3-Methyl-2-oxobutanoic acid <=> L-Valine. L-Valine + 2-Oxoglutarate <=> 3-Methyl-2-oxobutanoic acid + L-Glutamate (R01214, EC 2.6.1.42). Catalysed by branched-chain amino acid aminotransferase: AUL54_09420, AUL54_11865.
Step 6: New starting compound: 2-Oxobutanoate => (S)-2-Aceto-2-hydroxybutanoate. Pyruvate + 2-Oxobutanoate <=> (S)-2-Aceto-2-hydroxybutanoate + CO2 (R08648, EC 2.2.1.6). Catalysed by acetolactate synthase I/II/III large subunit: AUL54_13025, AUL54_17130; acetolactate synthase I/III small subunit: AUL54_17135.
Step 7: (S)-2-Aceto-2-hydroxybutanoate <=> (R)-3-Hydroxy-3-methyl-2-oxopentanoate (R05069, EC 1.1.1.86). Catalysed by ketol-acid reductoisomerase: AUL54_17140.
Step 8: (R)-3-Hydroxy-3-methyl-2-oxopentanoate => (R)-2,3-Dihydroxy-3-methylpentanoate. (R)-2,3-Dihydroxy-3-methylpentanoate + NADP+ <=> (R)-3-Hydroxy-3-methyl-2-oxopentanoate + NADPH + H+ (R05068, EC 1.1.1.86). Catalysed by ketol-acid reductoisomerase: AUL54_17140.
Step 9: (R)-2,3-Dihydroxy-3-methylpentanoate => (S)-3-Methyl-2-oxopentanoic acid. (R)-2,3-Dihydroxy-3-methylpentanoate <=> (S)-3-Methyl-2-oxopentanoic acid + H2O (R05070, EC 4.2.1.9). Catalysed by dihydroxy-acid dehydratase: AUL54_00380.
Step 10: (S)-3-Methyl-2-oxopentanoic acid <=> L-Isoleucine. L-Isoleucine + 2-Oxoglutarate <=> (S)-3-Methyl-2-oxopentanoic acid + L-Glutamate (R02199, EC 2.6.1.42). Catalysed by branched-chain amino acid aminotransferase: AUL54_09420, AUL54_11865.

Reaction sequence 2
Step 1: Oxaloacetate + Acetyl-CoA => Citrate. Citrate + CoA <=> Acetyl-CoA + H2O + Oxaloacetate (R00351, EC 2.3.3.1). Catalysed by citrate synthase: AUL54_05760, AUL54_16685, AUL54_18630.
Step 2: Citrate => Isocitrate. Citrate <=> cis-Aconitate + H2O (R01325, EC 4.2.1.3). Catalysed by aconitate hydratase: AUL54_01610. Then: Isocitrate <=> cis-Aconitate + H2O (R01900, EC 4.2.1.3). Catalysed by aconitate hydratase: AUL54_01610. Alternatively: Citrate <=> Isocitrate (R01324, EC 4.2.1.3). Catalysed by aconitate hydratase: AUL54_01610.
Step 3: Isocitrate => 2-Oxoglutarate. Isocitrate + NADP+ <=> Oxalosuccinate + NADPH + H+ (R01899, EC 1.1.1.42). Catalysed by isocitrate dehydrogenase: AUL54_16690. Then: Oxalosuccinate <=> 2-Oxoglutarate + CO2 (R00268, EC 1.1.1.42). Catalysed by isocitrate dehydrogenase: AUL54_16690. Alternatively: Isocitrate + NADP+ <=> 2-Oxoglutarate + CO2 + NADPH + H+ (R00267, EC 1.1.1.42). Catalysed by isocitrate dehydrogenase: AUL54_16690.

Reaction sequence 3
Step 1: L-Glutamate => N-Acetyl-L-glutamate. Acetyl-CoA + L-Glutamate <=> CoA + N-Acetyl-L-glutamate (R00259, EC 2.3.1.1). Catalysed by glutamate N-acetyltransferase / amino-acid N-acetyltransferase: AUL54_05025.
Step 2: N-Acetyl-L-glutamate => N-Acetyl-L-glutamate 5-phosphate. ATP + N-Acetyl-L-glutamate <=> ADP + N-Acetyl-L-glutamate 5-phosphate (R02649, EC 2.7.2.8). Catalysed by acetylglutamate kinase: AUL54_05020.
Step 3: N-Acetyl-L-glutamate 5-phosphate => N-Acetyl-L-glutamate 5-semialdehyde. N-Acetyl-L-glutamate 5-semialdehyde + Orthophosphate + NADP+ <=> N-Acetyl-L-glutamate 5-phosphate + NADPH + H+ (R03443, EC 1.2.1.38). Catalysed by N-acetyl-gamma-glutamyl-phosphate reductase: AUL54_05030.
Step 4: N-Acetyl-L-glutamate 5-semialdehyde => N-Acetylornithine. N-Acetylornithine + 2-Oxoglutarate <=> N-Acetyl-L-glutamate 5-semialdehyde + L-Glutamate (R02283, EC 2.6.1.11). Catalysed by acetylornithine/N-succinyldiaminopimelate aminotransferase: argD (AUL54_05015).
Step 5: N-Acetylornithine => L-Ornithine. N-Acetylornithine + H2O <=> Acetate + L-Ornithine (R00669, EC 3.5.1.16). Catalysed by acetylornithine deacetylase: AUL54_00635. Alternatively: N-Acetylornithine + L-Glutamate <=> L-Ornithine + N-Acetyl-L-glutamate (R02282, EC 2.3.1.35). Catalysed by glutamate N-acetyltransferase / amino-acid N-acetyltransferase: AUL54_05025.

Reaction sequence 4
Step 1: 3-Methyl-2-oxobutanoic acid + Acetyl-CoA => alpha-Isopropylmalate. alpha-Isopropylmalate + CoA <=> Acetyl-CoA + 3-Methyl-2-oxobutanoic acid + H2O (R01213, EC 2.3.3.13). Catalysed by 2-isopropylmalate synthase: AUL54_17145.
Step 2: alpha-Isopropylmalate => (2R,3S)-3-Isopropylmalate. alpha-Isopropylmalate <=> 2-Isopropylmaleate + H2O (R03968, EC 4.2.1.33). Catalysed by 3-isopropylmalate/(R)-2-methylmalate dehydratase large subunit: AUL54_17155; 3-isopropylmalate/(R)-2-methylmalate dehydratase small subunit: AUL54_17160. Then: (2R,3S)-3-Isopropylmalate <=> 2-Isopropylmaleate + H2O (R04001, EC 4.2.1.33). Catalysed by 3-isopropylmalate/(R)-2-methylmalate dehydratase large subunit: AUL54_17155; 3-isopropylmalate/(R)-2-methylmalate dehydratase small subunit: AUL54_17160.
Step 3: (2R,3S)-3-Isopropylmalate => 4-Methyl-2-oxopentanoate. (2R,3S)-3-Isopropylmalate + NAD+ <=> (2S)-2-Isopropyl-3-oxosuccinate + NADH + H+ (R04426, EC 1.1.1.85). Catalysed by 3-isopropylmalate dehydrogenase: AUL54_17150. Then: 4-Methyl-2-oxopentanoate + CO2 <=> (2S)-2-Isopropyl-3-oxosuccinate (R01652). Non-enzymatic.

Reaction sequence 5 (genes listed for only part of it)
Step 1: Pyruvate => (R)-2-Methylmalate. Reaction R07399. No gene is listed for this step.
Step 2: (R)-2-Methylmalate => 2-Methylmaleate. (R)-2-Methylmalate <=> 2-Methylmaleate + H2O (R03896, EC 4.2.1.35). Catalysed by 3-isopropylmalate/(R)-2-methylmalate dehydratase large subunit: AUL54_17155; 3-isopropylmalate/(R)-2-methylmalate dehydratase small subunit: AUL54_17160.
Step 3: 2-Methylmaleate => D-erythro-3-Methylmalate. 2-Methylmaleate + H2O <=> D-erythro-3-Methylmalate (R03898, EC 4.2.1.35). Catalysed by 3-isopropylmalate/(R)-2-methylmalate dehydratase large subunit: AUL54_17155; 3-isopropylmalate/(R)-2-methylmalate dehydratase small subunit: AUL54_17160.
Step 4: D-erythro-3-Methylmalate => 2-Oxobutanoate. 2-Oxobutanoate + CO2 + NADH + H+ <=> D-erythro-3-Methylmalate + NAD+ (R00994, EC 1.1.1.85). Catalysed by 3-isopropylmalate dehydrogenase: AUL54_17150.

Further reactions
  L-Aspartate => 4-Phospho-L-aspartate. ATP + L-Aspartate <=> ADP + 4-Phospho-L-aspartate (R00480, EC 2.7.2.4). Catalysed by aspartate kinase: AUL54_02240, AUL54_08830, AUL54_17005.
  4-Phospho-L-aspartate => L-Aspartate 4-semialdehyde. L-Aspartate 4-semialdehyde + Orthophosphate + NADP+ <=> 4-Phospho-L-aspartate + NADPH + H+ (R02291, EC 1.2.1.11). Catalysed by aspartate-semialdehyde dehydrogenase: AUL54_02245.
  Links 2-Oxoglutarate + L-Phenylalanine and L-Glutamate + Phenylpyruvate. L-Phenylalanine + 2-Oxoglutarate <=> Phenylpyruvate + L-Glutamate (R00694, EC 2.6.1.1). Catalysed by aspartate aminotransferase: AUL54_19555; aspartate aminotransferase: AUL54_05700.
  Links 2-Oxoglutarate + L-Tyrosine and L-Glutamate + 3-(4-Hydroxyphenyl)pyruvate. L-Tyrosine + 2-Oxoglutarate <=> 3-(4-Hydroxyphenyl)pyruvate + L-Glutamate (R00734, EC 2.6.1.1). Catalysed by aspartate aminotransferase: AUL54_19555; aspartate aminotransferase: AUL54_05700.
  2-Oxoglutarate => Succinyl-CoA. 2-Oxoglutarate + CoA + NAD+ <=> Succinyl-CoA + CO2 + NADH + H+ (R08549, EC 1.2.1.105). Catalysed by 2-oxoglutarate dehydrogenase E1 component: AUL54_00815; dihydrolipoyl dehydrogenase: AUL54_03315, acoL (AUL54_06720), AUL54_18670; 2-oxoglutarate dehydrogenase E2 component (dihydrolipoamide succinyltransferase): AUL54_00820.
  2-Oxoadipate => Glutaryl-CoA. 2-Oxoadipate + CoA + NAD+ <=> Glutaryl-CoA + CO2 + NADH + H+ (R01933, EC 1.2.1.-). Catalysed by dihydrolipoyl dehydrogenase: AUL54_03315, acoL, AUL54_18670; 2-oxoglutarate dehydrogenase E2 component (dihydrolipoamide succinyltransferase): AUL54_00820.
  2-Oxoadipate <=> L-2-Aminoadipate. L-2-Aminoadipate + 2-Oxoglutarate <=> 2-Oxoadipate + L-Glutamate (R01939, EC 2.6.1.39). Catalysed by 2-aminoadipate transaminase: AUL54_13895.
  Pyruvate => Acetyl-CoA. Pyruvate + CoA + NAD+ <=> Acetyl-CoA + CO2 + NADH + H+ (R00209, EC 1.2.1.104). Catalysed by pyruvate dehydrogenase E1 component subunit alpha: AUL54_03330; pyruvate dehydrogenase E1 component subunit beta: AUL54_03325; dihydrolipoyl dehydrogenase: AUL54_03315, acoL, AUL54_18670; pyruvate dehydrogenase E2 component (dihydrolipoyllysine-residue acetyltransferase): AUL54_03320, AUL54_06725.
  (S)-2-Acetolactate => (R)-Acetoin. (S)-2-Acetolactate <=> (R)-Acetoin + CO2 (R02948, EC 4.1.1.5). Catalysed by acetolactate decarboxylase: AUL54_13030.
  3-Methyl-2-oxobutanoic acid => 2-Methylpropanoyl-CoA. 3-Methyl-2-oxobutanoic acid + CoA + NAD+ <=> 2-Methylpropanoyl-CoA + CO2 + NADH + H+ (R01210, EC 1.2.1.25). Catalysed by 2-oxoisovalerate dehydrogenase E1 component subunit alpha: AUL54_18675; 2-oxoisovalerate dehydrogenase E1 component subunit beta: AUL54_18680; dihydrolipoyl dehydrogenase: AUL54_03315, acoL, AUL54_18670; 2-oxoisovalerate dehydrogenase E2 component (dihydrolipoyl transacylase): AUL54_18685.
  2-Oxobutanoate <=> (S)-2-Aminobutanoate. (S)-2-Aminobutanoate + 2-Oxoglutarate <=> 2-Oxobutanoate + L-Glutamate (R10991, EC 2.6.1.42). Catalysed by branched-chain amino acid aminotransferase: AUL54_09420, AUL54_11865.
  (S)-3-Methyl-2-oxopentanoic acid => (S)-2-Methylbutanoyl-CoA. (S)-3-Methyl-2-oxopentanoic acid + CoA + NAD+ <=> (S)-2-Methylbutanoyl-CoA + CO2 + NADH + H+ (R03171, EC 1.2.1.25). Catalysed by 2-oxoisovalerate dehydrogenase E1 component subunit alpha: AUL54_18675; 2-oxoisovalerate dehydrogenase E1 component subunit beta: AUL54_18680; dihydrolipoyl dehydrogenase: AUL54_03315, acoL, AUL54_18670; 2-oxoisovalerate dehydrogenase E2 component (dihydrolipoyl transacylase): AUL54_18685.
  Oxaloacetate <=> L-Aspartate. L-Aspartate + 2-Oxoglutarate <=> Oxaloacetate + L-Glutamate (R00355, EC 2.6.1.1). Catalysed by aspartate aminotransferase: AUL54_19555; aspartate aminotransferase: AUL54_05700.
  alpha-Isopropylmalate => (2R,3S)-3-Isopropylmalate. (2R,3S)-3-Isopropylmalate <=> alpha-Isopropylmalate (R10170, EC 4.2.1.33). Catalysed by 3-isopropylmalate/(R)-2-methylmalate dehydratase large subunit: AUL54_17155; 3-isopropylmalate/(R)-2-methylmalate dehydratase small subunit: AUL54_17160.
  (2R,3S)-3-Isopropylmalate => 4-Methyl-2-oxopentanoate. (2R,3S)-3-Isopropylmalate + NAD+ <=> 4-Methyl-2-oxopentanoate + CO2 + NADH + H+ (R10052, EC 1.1.1.85). Catalysed by 3-isopropylmalate dehydrogenase: AUL54_17150.
  4-Methyl-2-oxopentanoate <=> L-Leucine. L-Leucine + 2-Oxoglutarate <=> 4-Methyl-2-oxopentanoate + L-Glutamate (R01090, EC 2.6.1.42). Catalysed by branched-chain amino acid aminotransferase: AUL54_09420, AUL54_11865.
  4-Methyl-2-oxopentanoate => 3-Methylbutanoyl-CoA. 4-Methyl-2-oxopentanoate + CoA + NAD+ <=> 3-Methylbutanoyl-CoA + CO2 + NADH + H+ (R01651, EC 1.2.1.25). Catalysed by 2-oxoisovalerate dehydrogenase E1 component subunit alpha: AUL54_18675; 2-oxoisovalerate dehydrogenase E1 component subunit beta: AUL54_18680; dihydrolipoyl dehydrogenase: AUL54_03315, acoL, AUL54_18670; 2-oxoisovalerate dehydrogenase E2 component (dihydrolipoyl transacylase): AUL54_18685.
  L-Alanine <=> Pyruvate. L-Alanine + Glyoxylate <=> Pyruvate + Glycine (R00369, EC 2.6.1.-). Catalysed by 2-aminoadipate transaminase: AUL54_13895.
  2-(2'-Methylthio)ethylmalic acid <=> 3-(2'-Methylthio)ethylmalic acid (R08620, EC 4.2.1.170). Catalysed by 3-isopropylmalate/(R)-2-methylmalate dehydratase large subunit: AUL54_17155.
  Links 2-Oxo-5-methylthiopentanoic acid and Homomethionine. 2-Oxo-5-methylthiopentanoic acid + L-Amino acid <=> Homomethionine + 2-Oxo acid (R08622, EC 2.6.1.-). Catalysed by branched-chain amino acid aminotransferase: AUL54_09420, AUL54_11865.
  2-(3'-Methylthio)propylmalic acid <=> 3-(3'-Methylthio)propylmalic acid (R08624, EC 4.2.1.170). Catalysed by 3-isopropylmalate/(R)-2-methylmalate dehydratase large subunit: AUL54_17155.
  Links 2-Oxo-6-methylthiohexanoic acid and Dihomomethionine. 2-Oxo-6-methylthiohexanoic acid + L-Amino acid <=> Dihomomethionine + 2-Oxo acid (R08626, EC 2.6.1.-). Catalysed by branched-chain amino acid aminotransferase: AUL54_09420, AUL54_11865.
  2-(4'-Methylthio)butylmalic acid <=> 3-(4'-Methylthio)butylmalic acid (R08628, EC 4.2.1.170). Catalysed by 3-isopropylmalate/(R)-2-methylmalate dehydratase large subunit: AUL54_17155.
  2-(5'-Methylthio)pentylmalic acid <=> 3-(5'-Methylthio)pentylmalic acid (R08634, EC 4.2.1.170). Catalysed by 3-isopropylmalate/(R)-2-methylmalate dehydratase large subunit: AUL54_17155.
  2-(6'-Methylthio)hexylmalic acid <=> 3-(6'-Methylthio)hexylmalic acid (R08641, EC 4.2.1.170). Catalysed by 3-isopropylmalate/(R)-2-methylmalate dehydratase large subunit: AUL54_17155.
  2-(7'-Methylthio)heptylmalic acid <=> 3-(7'-Methylthio)heptylmalic acid (R08645, EC 4.2.1.170). Catalysed by 3-isopropylmalate/(R)-2-methylmalate dehydratase large subunit: AUL54_17155.

Name of this pathway: 2-Oxocarboxylic acid metabolism - Bacillus sp. SDLI1
KEGG pathway bacs01210
Class: Pathway map

Modules complete in this genome
  Valine/isoleucine biosynthesis, pyruvate => valine / 2-oxobutanoate => isoleucine (M00019)
  Ornithine biosynthesis, glutamate => ornithine (M00028)
  Citrate cycle, first carbon oxidation, oxaloacetate => 2-oxoglutarate (M00010)
  Citrate cycle, second carbon oxidation, 2-oxoglutarate => oxaloacetate (M00011)
  Leucine biosynthesis, 2-oxoisovalerate => 2-oxoisocaproate (M00432)
  Pyruvate oxidation, pyruvate => acetyl-CoA (M00307)
